wProt1 (hongzhonglu/digital_cell_course): Biosynthesis of secondary metabolites (part 4 of 5)
Organism: Saccharomyces cerevisiae S288C
692 reactions and 293 genes.
The model file names no subsystems; reactions are grouped by the subsystem or pathway that their identifiers have in BiGG, VMH, KEGG or MetaCyc, so a group may be only a fragment of its pathway.

- 3-hydroxytetracosanoyl-CoA [endoplasmic reticulum membrane] + 2.95508e-10 prot_P40857 [cytoplasm] => H2O [endoplasmic reticulum membrane] + trans-tetracos-2-enoyl-CoA [endoplasmic reticulum membrane]. B-hydroxyacyl-CoA dehydratase (trans-tetracos-2-enoyl-CoA) (No1), encoded by PHS1.
- H+ [endoplasmic reticulum membrane] + NADPH [endoplasmic reticulum membrane] + trans-tetracos-2-enoyl-CoA [endoplasmic reticulum membrane] + 0.00645995 prot_Q99190 [cytoplasm] => tetracosanoyl-CoA [endoplasmic reticulum membrane] + NADP(+) [endoplasmic reticulum membrane]. trans-2-enoyl-CoA reductase (n-C24:0CoA) (No1), encoded by TSC13.
- malonyl-CoA [endoplasmic reticulum membrane] + H+ [endoplasmic reticulum membrane] + tetracosanoyl-CoA [endoplasmic reticulum membrane] + 0.000102881 prot_P40319 [cytoplasm] => carbon dioxide [endoplasmic reticulum membrane] + coenzyme A [endoplasmic reticulum membrane] + 3-oxohexacosanoyl-CoA [endoplasmic reticulum membrane]. elongase III (3-oxohexacosanoyl-CoA) (No1), encoded by ELO3.
- H+ [endoplasmic reticulum membrane] + 3-oxohexacosanoyl-CoA [endoplasmic reticulum membrane] + NADPH [endoplasmic reticulum membrane] + 2.36407e-06 prot_P38286 [cytoplasm] => NADP(+) [endoplasmic reticulum membrane] + (S)-3-hydroxyhexacosanoyl-CoA [endoplasmic reticulum membrane]. B-ketoacyl-CoA reductase ((S)-3-hydroxyhexacosanoyl-CoA) (No1), encoded by IFA38.
- (S)-3-hydroxyhexacosanoyl-CoA [endoplasmic reticulum membrane] + 2.95508e-10 prot_P40857 [cytoplasm] => H2O [endoplasmic reticulum membrane] + trans-hexacos-2-enoyl-CoA [endoplasmic reticulum membrane]. B-hydroxyacyl-CoA dehydratase (trans-hexacos-2-enoyl-CoA) (No1), encoded by PHS1.
- H+ [endoplasmic reticulum membrane] + NADPH [endoplasmic reticulum membrane] + trans-hexacos-2-enoyl-CoA [endoplasmic reticulum membrane] + 0.00645995 prot_Q99190 [cytoplasm] => NADP(+) [endoplasmic reticulum membrane] + hexacosanoyl-CoA [endoplasmic reticulum membrane]. trans-2-enoyl-CoA reductase (n-C26:0CoA) (No1), encoded by TSC13.
- H2O [endoplasmic reticulum membrane] + trans-hexacos-2-enoyl-CoA [endoplasmic reticulum membrane] + 2.95508e-10 prot_P40857 [cytoplasm] => (S)-3-hydroxyhexacosanoyl-CoA [endoplasmic reticulum membrane]. B-hydroxyacyl-CoA dehydratase (trans-hexacos-2-enoyl-CoA) (reversible) (No1), encoded by PHS1.
- H2O [endoplasmic reticulum membrane] + trans-tetracos-2-enoyl-CoA [endoplasmic reticulum membrane] + 2.95508e-10 prot_P40857 [cytoplasm] => 3-hydroxytetracosanoyl-CoA [endoplasmic reticulum membrane]. B-hydroxyacyl-CoA dehydratase (trans-tetracos-2-enoyl-CoA) (reversible) (No1), encoded by PHS1.
- H2O [peroxisome] + palmitoleoyl-CoA(4-) [peroxisome] + 3.12145e-06 prot_P41903 [cytoplasm] => coenzyme A [peroxisome] + H+ [peroxisome] + palmitoleate [peroxisome]. peroxisomal acyl-CoA thioesterase (16:1) (No1), encoded by TES1.
- H2O [peroxisome] + oleoyl-CoA [peroxisome] + 3.12145e-06 prot_P41903 [cytoplasm] => coenzyme A [peroxisome] + H+ [peroxisome] + oleate [peroxisome]. peroxisomal acyl-CoA thioesterase (18:1) (No1), encoded by TES1.
- oxygen [peroxisome] + palmitoleoyl-CoA(4-) [peroxisome] + 3.23373e-05 prot_P13711 [cytoplasm] => hydrogen peroxide [peroxisome] + trans-2,cis-9-hexadecadienoyl-CoA [peroxisome]. acyl-CoA oxidase (palmitoleoyl-CoA) (No1), encoded by POX1.
- oleoyl-CoA [peroxisome] + oxygen [peroxisome] + 3.23373e-05 prot_P13711 [cytoplasm] => hydrogen peroxide [peroxisome] + trans-2,cis-9-octadecadienoyl-CoA [peroxisome]. acyl-CoA oxidase (oleoyl-CoA) (No1), encoded by POX1.
- coenzyme A [peroxisome] + acetoacetyl-CoA [peroxisome] + 1.87688e-05 prot_P27796 [cytoplasm] => 2 acetyl-CoA [peroxisome]. acetyl-CoA C-acyltransferase (acetyl-CoA) (No1), encoded by POT1.
- coenzyme A [peroxisome] + 3-oxohexanoyl-CoA [peroxisome] + 1.87688e-05 prot_P27796 [cytoplasm] => acetyl-CoA [peroxisome] + butanoyl-CoA [peroxisome]. acetyl-CoA C-acyltransferase (butanoyl-CoA) (No1), encoded by POT1.
- H2O [peroxisome] + butanoyl-CoA [peroxisome] + 3.12145e-06 prot_P41903 [cytoplasm] => coenzyme A [peroxisome] + H+ [peroxisome] + butyrate [peroxisome]. peroxisomal acyl-CoA thioesterase (4:0) (No1), encoded by TES1.
- oxygen [peroxisome] + butanoyl-CoA [peroxisome] + 3.23373e-05 prot_P13711 [cytoplasm] => hydrogen peroxide [peroxisome] + but-2-enoyl-CoA [peroxisome]. acyl-CoA oxidase (butanoyl-CoA) (No1), encoded by POX1.
- coenzyme A [peroxisome] + 3-oxooctanoyl-CoA [peroxisome] + 1.87688e-05 prot_P27796 [cytoplasm] => acetyl-CoA [peroxisome] + hexanoyl-CoA [peroxisome]. acetyl-CoA C-acyltransferase (hexanoyl-CoA) (No1), encoded by POT1.
- H2O [peroxisome] + hexanoyl-CoA [peroxisome] + 0.0231481 prot_P41903 [cytoplasm] => coenzyme A [peroxisome] + H+ [peroxisome] + hexanoate [peroxisome]. peroxisomal acyl-CoA thioesterase (6:0) (No1), encoded by TES1.
- oxygen [peroxisome] + hexanoyl-CoA [peroxisome] + 3.23373e-05 prot_P13711 [cytoplasm] => hydrogen peroxide [peroxisome] + trans-hex-2-enoyl-CoA [peroxisome]. acyl-CoA oxidase (hexanoyl-CoA) (No1), encoded by POX1.
- coenzyme A [peroxisome] + 3-oxoicosanoyl-CoA [peroxisome] + 1.87688e-05 prot_P27796 [cytoplasm] => acetyl-CoA [peroxisome] + stearoyl-CoA [peroxisome]. acetyl-CoA C-acyltransferase (stearoyl-CoA) (No1), encoded by POT1.
- oxygen [peroxisome] + stearoyl-CoA [peroxisome] + 3.23373e-05 prot_P13711 [cytoplasm] => hydrogen peroxide [peroxisome] + trans-octadec-2-enoyl-CoA [peroxisome]. acyl-CoA oxidase (octadecanoyl-CoA) (No1), encoded by POX1.
- H2O [peroxisome] + stearoyl-CoA [peroxisome] + 0.0146199 prot_P41903 [cytoplasm] => coenzyme A [peroxisome] + H+ [peroxisome] + stearate [peroxisome]. peroxisomal acyl-CoA thioesterase (No1), encoded by TES1.
- coenzyme A [peroxisome] + 3-oxodocosanoyl-CoA [peroxisome] + 1.87688e-05 prot_P27796 [cytoplasm] => acetyl-CoA [peroxisome] + icosanoyl-CoA [peroxisome]. acetyl-CoA C-acyltransferase (icosanoyl-CoA) (No1), encoded by POT1.
- oxygen [peroxisome] + icosanoyl-CoA [peroxisome] + 3.23373e-05 prot_P13711 [cytoplasm] => hydrogen peroxide [peroxisome] + trans-icos-2-enoyl-CoA [peroxisome]. acyl-CoA oxidase (icosanoyl-CoA) (No1), encoded by POX1.
- coenzyme A [peroxisome] + 3-oxotetracosanoyl-CoA [peroxisome] + 1.87688e-05 prot_P27796 [cytoplasm] => acetyl-CoA [peroxisome] + docosanoyl-CoA [peroxisome]. acetyl-CoA C-acyltransferase (docosanoyl-CoA) (No1), encoded by POT1.
- oxygen [peroxisome] + docosanoyl-CoA [peroxisome] + 3.23373e-05 prot_P13711 [cytoplasm] => hydrogen peroxide [peroxisome] + trans-docos-2-enoyl-CoA [peroxisome]. acyl-CoA oxidase (docosanoyl-CoA) (No1), encoded by POX1.
- coenzyme A [peroxisome] + 3-oxo-cis-hexadec-9-enoyl-CoA [peroxisome] + 1.87688e-05 prot_P27796 [cytoplasm] => acetyl-CoA [peroxisome] + cis-tetradec-7-enoyl-CoA [peroxisome]. acetyl-CoA C-acyltransferase (cis-tetradec-7-enoyl-CoA) (No1), encoded by POT1.
- oxygen [peroxisome] + cis-tetradec-7-enoyl-CoA [peroxisome] + 3.23373e-05 prot_P13711 [cytoplasm] => hydrogen peroxide [peroxisome] + trans-2,cis-7-tetradecadienoyl-CoA [peroxisome]. acyl-CoA oxidase (cis-tetradec-7-enoyl-CoA) (No1), encoded by POX1.
- coenzyme A [peroxisome] + 3-oxo-cis-tetradec-7-enoyl-CoA [peroxisome] + 1.87688e-05 prot_P27796 [cytoplasm] => acetyl-CoA [peroxisome] + cis-dodec-5-enoyl-CoA [peroxisome]. acetyl-CoA C-acyltransferase (cis-dodec-5-enoyl-CoA) (No1), encoded by POT1.
- oxygen [peroxisome] + cis-dodec-5-enoyl-CoA [peroxisome] + 3.23373e-05 prot_P13711 [cytoplasm] => hydrogen peroxide [peroxisome] + trans-2,cis-5-dodecadienoyl-CoA [peroxisome]. acyl-CoA oxidase (cis-dodec-5-enoyl-CoA) (No1), encoded by POX1.
- coenzyme A [peroxisome] + 3-oxo-cis-dodec-5-enoyl-CoA [peroxisome] + 1.87688e-05 prot_P27796 [cytoplasm] => acetyl-CoA [peroxisome] + cis-dec-3-enoyl-CoA [peroxisome]. acetyl-CoA C-acyltransferase (cis-dec-3-enoyl-CoA) (No1), encoded by POT1.
- coenzyme A [peroxisome] + 3-oxo-cis-octadec-9-enoyl-CoA [peroxisome] + 1.87688e-05 prot_P27796 [cytoplasm] => acetyl-CoA [peroxisome] + cis-hexadec-7-enoyl-CoA [peroxisome]. acetyl-CoA C-acyltransferase (cis-hexadec-7-enoyl-CoA) (No1), encoded by POT1.
- oxygen [peroxisome] + cis-hexadec-7-enoyl-CoA [peroxisome] + 3.23373e-05 prot_P13711 [cytoplasm] => hydrogen peroxide [peroxisome] + trans-2,cis-7-hexadecadienoyl-CoA [peroxisome]. acyl-CoA oxidase (cis-hexadec-7-enoyl-CoA) (No1), encoded by POX1.
- coenzyme A [peroxisome] + 3-oxo-cis-hexadec-7-enoyl-CoA [peroxisome] + 1.87688e-05 prot_P27796 [cytoplasm] => acetyl-CoA [peroxisome] + cis-tetradec-5-enoyl-CoA [peroxisome]. acetyl-CoA C-acyltransferase (cis-tetradec-5-enoyl-CoA) (No1), encoded by POT1.
- oxygen [peroxisome] + cis-tetradec-5-enoyl-CoA [peroxisome] + 3.23373e-05 prot_P13711 [cytoplasm] => hydrogen peroxide [peroxisome] + trans-2,cis-5-tetradecadienoyl-CoA [peroxisome]. acyl-CoA oxidase (cis-tetradec-5-enoyl-CoA) (No1), encoded by POX1.
- coenzyme A [peroxisome] + 3-oxo-cis-tetradec-5-enoyl-CoA [peroxisome] + 1.87688e-05 prot_P27796 [cytoplasm] => acetyl-CoA [peroxisome] + cis-dodec-3-enoyl-CoA [peroxisome]. acetyl-CoA C-acyltransferase (cis-dodec-3-enoyl-CoA) (No1), encoded by POT1.
- palmitoleoyl-CoA(4-) + glycerol 3-phosphate => pmet_r_2309 in the endoplasmic reticulum membrane. glycerol-3-phosphate acyltransferase (16:1), ER membrane (arm), encoded by SCT1 or GPT2.
- oleoyl-CoA [endoplasmic reticulum membrane] + glycerol 3-phosphate [endoplasmic reticulum membrane] + 0.0030259 prot_P36148 [cytoplasm] => coenzyme A [endoplasmic reticulum membrane] + 1-acyl-sn-glycerol 3-phosphate (18:1) [endoplasmic reticulum membrane]. glycerol-3-phosphate acyltransferase (18:1), ER membrane (No1), encoded by GPT2.
- palmitoleoyl-CoA(4-) [endoplasmic reticulum membrane] + 1-acyl-sn-glycerol 3-phosphate (18:1) [endoplasmic reticulum membrane] + 8.23045e-06 prot_Q08548 [cytoplasm] => coenzyme A [endoplasmic reticulum membrane] + phosphatidate (1-18:1, 2-16:1) [endoplasmic reticulum membrane]. 1-acyl-sn-glycerol-3-phosphate acyltransferase (1-18:1, 2-16:1), ER membrane (No1), encoded by ALE1.
- oleoyl-CoA + 1-acyl-sn-glycerol 3-phosphate (18:1) => pmet_r_2339 in the endoplasmic reticulum membrane. 1-acyl-sn-glycerol-3-phosphate acyltransferase (1-18:1, 2-18:1), ER membrane (arm), encoded by SLC1 or ALE1.
- palmitoleoyl-CoA(4-) + dihydroxyacetone phosphate => pmet_r_2313 in the endoplasmic reticulum membrane. dihydroxyacetone phosphate acyltransferase (16:1), ER membrane (arm), encoded by SCT1 or GPT2.
- oleoyl-CoA [endoplasmic reticulum membrane] + dihydroxyacetone phosphate [endoplasmic reticulum membrane] + 0.0030259 prot_P36148 [cytoplasm] => coenzyme A [endoplasmic reticulum membrane] + acylglycerone phosphate (18:1) [endoplasmic reticulum membrane]. dihydroxyacetone phosphate acyltransferase (18:1), ER membrane (No1), encoded by GPT2.
- glycerol 3-phosphate [lipid particle] + palmitoyl-CoA [lipid particle] + 0.0030259 prot_P36148 [cytoplasm] => coenzyme A [lipid particle] + 1-acyl-sn-glycerol 3-phosphate (16:0) [lipid particle]. glycerol-3-phosphate acyltransferase (16:0), lipid particle (No1), encoded by GPT2.
- oleoyl-CoA + 1-acyl-sn-glycerol 3-phosphate (16:0) => pmet_r_2340 in the lipid particle. 1-acyl-sn-glycerol-3-phosphate acyltransferase (1-16:0, 2-18:1), lipid particle (arm), encoded by SLC1 or TGL4 or TGL5.
- glycerol 3-phosphate [lipid particle] + palmitoleoyl-CoA(4-) [lipid particle] + 0.0030259 prot_P36148 [cytoplasm] => coenzyme A [lipid particle] + 1-acyl-sn-glycerol 3-phosphate (16:1) [lipid particle]. glycerol-3-phosphate acyltransferase (16:1), lipid particle (No1), encoded by GPT2.
- oleoyl-CoA + 1-acyl-sn-glycerol 3-phosphate (16:1) => pmet_r_2341 in the lipid particle. 1-acyl-sn-glycerol-3-phosphate acyltransferase (1-16:1, 2-18:1), lipid particle (arm), encoded by SLC1 or TGL4 or TGL5.
- glycerol 3-phosphate [lipid particle] + stearoyl-CoA [lipid particle] + 0.0030259 prot_P36148 [cytoplasm] => coenzyme A [lipid particle] + 1-acyl-sn-glycerol 3-phosphate (18:0) [lipid particle]. glycerol-3-phosphate acyltransferase (18:0), lipid particle (No1), encoded by GPT2.
- oleoyl-CoA + 1-acyl-sn-glycerol 3-phosphate (18:0) => pmet_r_2342 in the lipid particle. 1-acyl-sn-glycerol-3-phosphate acyltransferase (1-18:0, 2-18:1), lipid particle (arm), encoded by SLC1 or TGL4 or TGL5.
- glycerol 3-phosphate [lipid particle] + oleoyl-CoA [lipid particle] + 0.0030259 prot_P36148 [cytoplasm] => coenzyme A [lipid particle] + 1-acyl-sn-glycerol 3-phosphate (18:1) [lipid particle]. glycerol-3-phosphate acyltransferase (18:1), lipid particle (No1), encoded by GPT2.
- oleoyl-CoA + 1-acyl-sn-glycerol 3-phosphate (18:1) => pmet_r_2343 in the lipid particle. 1-acyl-sn-glycerol-3-phosphate acyltransferase (1-18:1, 2-18:1), lipid particle (arm), encoded by SLC1 or TGL4 or TGL5.
- dihydroxyacetone phosphate [lipid particle] + palmitoyl-CoA [lipid particle] + 0.0030259 prot_P36148 [cytoplasm] => coenzyme A [lipid particle] + acylglycerone phosphate (16:0) [lipid particle]. dihydroxyacetone phosphate acyltransferase (16:0), lipid particle (No1), encoded by GPT2.
- dihydroxyacetone phosphate [lipid particle] + palmitoleoyl-CoA(4-) [lipid particle] + 0.0030259 prot_P36148 [cytoplasm] => coenzyme A [lipid particle] + acylglycerone phosphate (16:1) [lipid particle]. dihydroxyacetone phosphate acyltransferase (16:1), lipid particle (No1), encoded by GPT2.
- dihydroxyacetone phosphate [lipid particle] + stearoyl-CoA [lipid particle] + 0.0030259 prot_P36148 [cytoplasm] => coenzyme A [lipid particle] + acylglycerone phosphate (18:0) [lipid particle]. dihydroxyacetone phosphate acyltransferase (18:0), lipid particle (No1), encoded by GPT2.
- dihydroxyacetone phosphate [lipid particle] + oleoyl-CoA [lipid particle] + 0.0030259 prot_P36148 [cytoplasm] => coenzyme A [lipid particle] + acylglycerone phosphate (18:1) [lipid particle]. dihydroxyacetone phosphate acyltransferase (18:1), lipid particle (No1), encoded by GPT2.
- palmitoleoyl-CoA(4-) [endoplasmic reticulum membrane] + 1-acyl-sn-glycerol 3-phosphate (16:0) [endoplasmic reticulum membrane] + 8.23045e-06 prot_Q08548 [cytoplasm] => coenzyme A [endoplasmic reticulum membrane] + phosphatidate (1-16:0, 2-16:1) [endoplasmic reticulum membrane]. 1-acyl-sn-glycerol-3-phosphate acyltransferase (1-16:0, 2-16:1), ER membrane (No1), encoded by ALE1.
- oleoyl-CoA + 1-acyl-sn-glycerol 3-phosphate (16:0) => pmet_r_2333 in the endoplasmic reticulum membrane. 1-acyl-sn-glycerol-3-phosphate acyltransferase (1-16:0, 2-18:1), ER membrane (arm), encoded by SLC1 or ALE1.
- palmitoleoyl-CoA(4-) [endoplasmic reticulum membrane] + 1-acyl-sn-glycerol 3-phosphate (16:1) [endoplasmic reticulum membrane] + 8.23045e-06 prot_Q08548 [cytoplasm] => coenzyme A [endoplasmic reticulum membrane] + phosphatidate (1-16:1, 2-16:1) [endoplasmic reticulum membrane]. 1-acyl-sn-glycerol-3-phosphate acyltransferase (1-16:1, 2-16:1), ER membrane (No1), encoded by ALE1.
- oleoyl-CoA + 1-acyl-sn-glycerol 3-phosphate (16:1) => pmet_r_2335 in the endoplasmic reticulum membrane. 1-acyl-sn-glycerol-3-phosphate acyltransferase (1-16:1, 2-18:1), ER membrane (arm), encoded by SLC1 or ALE1.
- H+ [mitochondrial membrane] + phosphatidyl-L-serine (1-16:0, 2-16:1) [mitochondrial membrane] + 0.00520833 prot_P39006 [cytoplasm] => carbon dioxide [mitochondrial membrane] + phosphatidylethanolamine (1-16:0, 2-16:1) [mitochondrial membrane]. PS decarboxylase (1-16:0, 2-16:1), mitochondrial membrane (No1), encoded by PSD1.
- H+ [mitochondrial membrane] + phosphatidyl-L-serine (1-16:1, 2-16:1) [mitochondrial membrane] + 0.00520833 prot_P39006 [cytoplasm] => carbon dioxide [mitochondrial membrane] + phosphatidylethanolamine (1-16:1, 2-16:1) [mitochondrial membrane]. PS decarboxylase (1-16:1, 2-16:1), mitochondrial membrane (No1), encoded by PSD1.
- H+ [mitochondrial membrane] + phosphatidyl-L-serine (1-18:0, 2-16:1) [mitochondrial membrane] + 0.00520833 prot_P39006 [cytoplasm] => carbon dioxide [mitochondrial membrane] + phosphatidylethanolamine (1-18:0, 2-16:1) [mitochondrial membrane]. PS decarboxylase (1-18:0, 2-16:1), mitochondrial membrane (No1), encoded by PSD1.
- H+ [mitochondrial membrane] + phosphatidyl-L-serine (1-18:1, 2-16:1) [mitochondrial membrane] + 0.00520833 prot_P39006 [cytoplasm] => carbon dioxide [mitochondrial membrane] + phosphatidylethanolamine (1-18:1, 2-16:1) [mitochondrial membrane]. PS decarboxylase (1-18:1, 2-16:1), mitochondrial membrane (No1), encoded by PSD1.
- H+ [mitochondrial membrane] + phosphatidyl-L-serine (1-16:0, 2-18:1) [mitochondrial membrane] + 0.00520833 prot_P39006 [cytoplasm] => carbon dioxide [mitochondrial membrane] + phosphatidylethanolamine (1-16:0, 2-18:1) [mitochondrial membrane]. PS decarboxylase (1-16:0, 2-18:1), mitochondrial membrane (No1), encoded by PSD1.
- H+ [mitochondrial membrane] + phosphatidyl-L-serine (1-16:1, 2-18:1) [mitochondrial membrane] + 0.00520833 prot_P39006 [cytoplasm] => carbon dioxide [mitochondrial membrane] + phosphatidylethanolamine (1-16:1, 2-18:1) [mitochondrial membrane]. PS decarboxylase (1-16:1, 2-18:1), mitochondrial membrane (No1), encoded by PSD1.
- H+ [mitochondrial membrane] + phosphatidyl-L-serine (1-18:0, 2-18:1) [mitochondrial membrane] + 0.00520833 prot_P39006 [cytoplasm] => carbon dioxide [mitochondrial membrane] + phosphatidylethanolamine (1-18:0, 2-18:1) [mitochondrial membrane]. PS decarboxylase (1-18:0, 2-18:1), mitochondrial membrane (No1), encoded by PSD1.
- H+ [mitochondrial membrane] + phosphatidyl-L-serine (1-18:1, 2-18:1) [mitochondrial membrane] + 0.00520833 prot_P39006 [cytoplasm] => carbon dioxide [mitochondrial membrane] + phosphatidylethanolamine (1-18:1, 2-18:1) [mitochondrial membrane]. PS decarboxylase (1-18:1, 2-18:1), mitochondrial membrane (No1), encoded by PSD1.
- phosphatidyl-L-serine (1-16:0, 2-16:1) [Golgi membrane] + H+ [Golgi membrane] + 0.00520833 prot_P53037 [cytoplasm] => carbon dioxide [Golgi membrane] + phosphatidylethanolamine (1-16:0, 2-16:1) [Golgi membrane]. PS decarboxylase (1-16:0, 2-16:1), Golgi membrane (No1), encoded by PSD2.
- H+ [Golgi membrane] + phosphatidyl-L-serine (1-16:1, 2-16:1) [Golgi membrane] + 0.00520833 prot_P53037 [cytoplasm] => carbon dioxide [Golgi membrane] + phosphatidylethanolamine (1-16:1, 2-16:1) [Golgi membrane]. PS decarboxylase (1-16:1, 2-16:1), Golgi membrane (No1), encoded by PSD2.
- H+ [Golgi membrane] + phosphatidyl-L-serine (1-18:0, 2-16:1) [Golgi membrane] + 0.00520833 prot_P53037 [cytoplasm] => carbon dioxide [Golgi membrane] + phosphatidylethanolamine (1-18:0, 2-16:1) [Golgi membrane]. PS decarboxylase (1-18:0, 2-16:1), Golgi membrane (No1), encoded by PSD2.
- H+ [Golgi membrane] + phosphatidyl-L-serine (1-18:1, 2-16:1) [Golgi membrane] + 0.00520833 prot_P53037 [cytoplasm] => carbon dioxide [Golgi membrane] + phosphatidylethanolamine (1-18:1, 2-16:1) [Golgi membrane]. PS decarboxylase (1-18:1, 2-16:1), Golgi membrane (No1), encoded by PSD2.
- H+ [Golgi membrane] + phosphatidyl-L-serine (1-16:0, 2-18:1) [Golgi membrane] + 0.00520833 prot_P53037 [cytoplasm] => carbon dioxide [Golgi membrane] + phosphatidylethanolamine (1-16:0, 2-18:1) [Golgi membrane]. PS decarboxylase (1-16:0, 2-18:1), Golgi membrane (No1), encoded by PSD2.
- H+ [Golgi membrane] + phosphatidyl-L-serine (1-16:1, 2-18:1) [Golgi membrane] + 0.00520833 prot_P53037 [cytoplasm] => carbon dioxide [Golgi membrane] + phosphatidylethanolamine (1-16:1, 2-18:1) [Golgi membrane]. PS decarboxylase (1-16:1, 2-18:1), Golgi membrane (No1), encoded by PSD2.
- H+ [Golgi membrane] + phosphatidyl-L-serine (1-18:0, 2-18:1) [Golgi membrane] + 0.00520833 prot_P53037 [cytoplasm] => carbon dioxide [Golgi membrane] + phosphatidylethanolamine (1-18:0, 2-18:1) [Golgi membrane]. PS decarboxylase (1-18:0, 2-18:1), Golgi membrane (No1), encoded by PSD2.
- H+ [Golgi membrane] + phosphatidyl-L-serine (1-18:1, 2-18:1) [Golgi membrane] + 0.00520833 prot_P53037 [cytoplasm] => carbon dioxide [Golgi membrane] + phosphatidylethanolamine (1-18:1, 2-18:1) [Golgi membrane]. PS decarboxylase (1-18:1, 2-18:1), Golgi membrane (No1), encoded by PSD2.
- phosphatidyl-L-serine (1-16:0, 2-16:1) [vacuolar membrane] + H+ [vacuolar membrane] + 0.00520833 prot_P53037 [cytoplasm] => carbon dioxide [vacuolar membrane] + phosphatidylethanolamine (1-16:0, 2-16:1) [vacuolar membrane]. PS decarboxylase (1-16:0, 2-16:1), vacuolar membrane (No1), encoded by PSD2.
- H+ [vacuolar membrane] + phosphatidyl-L-serine (1-16:1, 2-16:1) [vacuolar membrane] + 0.00520833 prot_P53037 [cytoplasm] => carbon dioxide [vacuolar membrane] + phosphatidylethanolamine (1-16:1, 2-16:1) [vacuolar membrane]. PS decarboxylase (1-16:1, 2-16:1), vacuolar membrane (No1), encoded by PSD2.
- H+ [vacuolar membrane] + phosphatidyl-L-serine (1-18:0, 2-16:1) [vacuolar membrane] + 0.00520833 prot_P53037 [cytoplasm] => carbon dioxide [vacuolar membrane] + phosphatidylethanolamine (1-18:0, 2-16:1) [vacuolar membrane]. PS decarboxylase (1-18:0, 2-16:1), vacuolar membrane (No1), encoded by PSD2.
- H+ [vacuolar membrane] + phosphatidyl-L-serine (1-18:1, 2-16:1) [vacuolar membrane] + 0.00520833 prot_P53037 [cytoplasm] => carbon dioxide [vacuolar membrane] + phosphatidylethanolamine (1-18:1, 2-16:1) [vacuolar membrane]. PS decarboxylase (1-18:1, 2-16:1), vacuolar membrane (No1), encoded by PSD2.
- H+ [vacuolar membrane] + phosphatidyl-L-serine (1-16:0, 2-18:1) [vacuolar membrane] + 0.00520833 prot_P53037 [cytoplasm] => carbon dioxide [vacuolar membrane] + phosphatidylethanolamine (1-16:0, 2-18:1) [vacuolar membrane]. PS decarboxylase (1-16:0, 2-18:1), vacuolar membrane (No1), encoded by PSD2.
- H+ [vacuolar membrane] + phosphatidyl-L-serine (1-16:1, 2-18:1) [vacuolar membrane] + 0.00520833 prot_P53037 [cytoplasm] => carbon dioxide [vacuolar membrane] + phosphatidylethanolamine (1-16:1, 2-18:1) [vacuolar membrane]. PS decarboxylase (1-16:1, 2-18:1), vacuolar membrane (No1), encoded by PSD2.
- H+ [vacuolar membrane] + phosphatidyl-L-serine (1-18:0, 2-18:1) [vacuolar membrane] + 0.00520833 prot_P53037 [cytoplasm] => carbon dioxide [vacuolar membrane] + phosphatidylethanolamine (1-18:0, 2-18:1) [vacuolar membrane]. PS decarboxylase (1-18:0, 2-18:1), vacuolar membrane (No1), encoded by PSD2.
- H+ [vacuolar membrane] + phosphatidyl-L-serine (1-18:1, 2-18:1) [vacuolar membrane] + 0.00520833 prot_P53037 [cytoplasm] => carbon dioxide [vacuolar membrane] + phosphatidylethanolamine (1-18:1, 2-18:1) [vacuolar membrane]. PS decarboxylase (1-18:1, 2-18:1), vacuolar membrane (No1), encoded by PSD2.
- S-adenosyl-L-methionine [endoplasmic reticulum membrane] + phosphatidyl-N-methylethanolamine (1-16:0, 2-16:1) [endoplasmic reticulum membrane] + 9.7012e-06 prot_P05375 [cytoplasm] => H+ [endoplasmic reticulum membrane] + S-adenosyl-L-homocysteine [endoplasmic reticulum membrane] + phosphatidyl-N,N-dimethylethanolamine (1-16:0, 2-16:1) [endoplasmic reticulum membrane]. phosphatidyl-N-methylethanolamine methyltransferase (1-16:0, 2-16:1), ER membrane (No1), encoded by OPI3.
- S-adenosyl-L-methionine [endoplasmic reticulum membrane] + phosphatidyl-N,N-dimethylethanolamine (1-16:0, 2-16:1) [endoplasmic reticulum membrane] + 9.7012e-06 prot_P05375 [cytoplasm] => H+ [endoplasmic reticulum membrane] + S-adenosyl-L-homocysteine [endoplasmic reticulum membrane] + phosphatidylcholine (1-16:0, 2-16:1) [endoplasmic reticulum membrane]. phosphatidyl-N,N-dimethylethanolamine methyltransferase (1-16:0, 2-16:1), ER membrane (No1), encoded by OPI3.
- S-adenosyl-L-methionine [endoplasmic reticulum membrane] + phosphatidyl-N-methylethanolamine (1-16:1, 2-16:1) [endoplasmic reticulum membrane] + 9.7012e-06 prot_P05375 [cytoplasm] => H+ [endoplasmic reticulum membrane] + S-adenosyl-L-homocysteine [endoplasmic reticulum membrane] + phosphatidyl-N,N-dimethylethanolamine (1-16:1, 2-16:1) [endoplasmic reticulum membrane]. phosphatidyl-N-methylethanolamine methyltransferase (1-16:1, 2-16:1), ER membrane (No1), encoded by OPI3.
- S-adenosyl-L-methionine [endoplasmic reticulum membrane] + phosphatidyl-N,N-dimethylethanolamine (1-16:1, 2-16:1) [endoplasmic reticulum membrane] + 9.7012e-06 prot_P05375 [cytoplasm] => H+ [endoplasmic reticulum membrane] + S-adenosyl-L-homocysteine [endoplasmic reticulum membrane] + phosphatidylcholine (1-16:1, 2-16:1) [endoplasmic reticulum membrane]. phosphatidyl-N,N-dimethylethanolamine methyltransferase (1-16:1, 2-16:1), ER membrane (No1), encoded by OPI3.
- S-adenosyl-L-methionine [endoplasmic reticulum membrane] + phosphatidyl-N-methylethanolamine (1-18:0, 2-16:1) [endoplasmic reticulum membrane] + 9.7012e-06 prot_P05375 [cytoplasm] => H+ [endoplasmic reticulum membrane] + S-adenosyl-L-homocysteine [endoplasmic reticulum membrane] + phosphatidyl-N,N-dimethylethanolamine (1-18:0, 2-16:1) [endoplasmic reticulum membrane]. phosphatidyl-N-methylethanolamine methyltransferase (1-18:0, 2-16:1), ER membrane (No1), encoded by OPI3.
- S-adenosyl-L-methionine [endoplasmic reticulum membrane] + phosphatidyl-N,N-dimethylethanolamine (1-18:0, 2-16:1) [endoplasmic reticulum membrane] + 9.7012e-06 prot_P05375 [cytoplasm] => H+ [endoplasmic reticulum membrane] + S-adenosyl-L-homocysteine [endoplasmic reticulum membrane] + phosphatidylcholine (1-18:0, 2-16:1) [endoplasmic reticulum membrane]. phosphatidyl-N,N-dimethylethanolamine methyltransferase (1-18:0, 2-16:1), ER membrane (No1), encoded by OPI3.
- S-adenosyl-L-methionine [endoplasmic reticulum membrane] + phosphatidyl-N-methylethanolamine (1-18:1, 2-16:1) [endoplasmic reticulum membrane] + 9.7012e-06 prot_P05375 [cytoplasm] => H+ [endoplasmic reticulum membrane] + S-adenosyl-L-homocysteine [endoplasmic reticulum membrane] + phosphatidyl-N,N-dimethylethanolamine (1-18:1, 2-16:1) [endoplasmic reticulum membrane]. phosphatidyl-N-methylethanolamine methyltransferase (1-18:1, 2-16:1), ER membrane (No1), encoded by OPI3.
- S-adenosyl-L-methionine [endoplasmic reticulum membrane] + phosphatidyl-N,N-dimethylethanolamine (1-18:1, 2-16:1) [endoplasmic reticulum membrane] + 9.7012e-06 prot_P05375 [cytoplasm] => H+ [endoplasmic reticulum membrane] + S-adenosyl-L-homocysteine [endoplasmic reticulum membrane] + phosphatidylcholine (1-18:1, 2-16:1) [endoplasmic reticulum membrane]. phosphatidyl-N,N-dimethylethanolamine methyltransferase (1-18:1, 2-16:1), ER membrane (No1), encoded by OPI3.
- S-adenosyl-L-methionine [endoplasmic reticulum membrane] + phosphatidyl-N-methylethanolamine (1-16:0, 2-18:1) [endoplasmic reticulum membrane] + 9.7012e-06 prot_P05375 [cytoplasm] => H+ [endoplasmic reticulum membrane] + S-adenosyl-L-homocysteine [endoplasmic reticulum membrane] + phosphatidyl-N,N-dimethylethanolamine (1-16:0, 2-18:1) [endoplasmic reticulum membrane]. phosphatidyl-N-methylethanolamine methyltransferase (1-16:0, 2-18:1), ER membrane (No1), encoded by OPI3.
- S-adenosyl-L-methionine [endoplasmic reticulum membrane] + phosphatidyl-N,N-dimethylethanolamine (1-16:0, 2-18:1) [endoplasmic reticulum membrane] + 9.7012e-06 prot_P05375 [cytoplasm] => H+ [endoplasmic reticulum membrane] + S-adenosyl-L-homocysteine [endoplasmic reticulum membrane] + phosphatidylcholine (1-16:0, 2-18:1) [endoplasmic reticulum membrane]. phosphatidyl-N,N-dimethylethanolamine methyltransferase (1-16:0, 2-18:1), ER membrane (No1), encoded by OPI3.
- S-adenosyl-L-methionine [endoplasmic reticulum membrane] + phosphatidyl-N-methylethanolamine (1-16:1, 2-18:1) [endoplasmic reticulum membrane] + 9.7012e-06 prot_P05375 [cytoplasm] => H+ [endoplasmic reticulum membrane] + S-adenosyl-L-homocysteine [endoplasmic reticulum membrane] + phosphatidyl-N,N-dimethylethanolamine (1-16:1, 2-18:1) [endoplasmic reticulum membrane]. phosphatidyl-N-methylethanolamine methyltransferase (1-16:1, 2-18:1), ER membrane (No1), encoded by OPI3.
- S-adenosyl-L-methionine [endoplasmic reticulum membrane] + phosphatidyl-N,N-dimethylethanolamine (1-16:1, 2-18:1) [endoplasmic reticulum membrane] + 9.7012e-06 prot_P05375 [cytoplasm] => H+ [endoplasmic reticulum membrane] + S-adenosyl-L-homocysteine [endoplasmic reticulum membrane] + phosphatidylcholine (1-16:1, 2-18:1) [endoplasmic reticulum membrane]. phosphatidyl-N,N-dimethylethanolamine methyltransferase (1-16:1, 2-18:1), ER membrane (No1), encoded by OPI3.
- S-adenosyl-L-methionine [endoplasmic reticulum membrane] + phosphatidyl-N-methylethanolamine (1-18:0, 2-18:1) [endoplasmic reticulum membrane] + 9.7012e-06 prot_P05375 [cytoplasm] => H+ [endoplasmic reticulum membrane] + S-adenosyl-L-homocysteine [endoplasmic reticulum membrane] + phosphatidyl-N,N-dimethylethanolamine (1-18:0, 2-18:1) [endoplasmic reticulum membrane]. phosphatidyl-N-methylethanolamine methyltransferase (1-18:0, 2-18:1), ER membrane (No1), encoded by OPI3.
- S-adenosyl-L-methionine [endoplasmic reticulum membrane] + phosphatidyl-N,N-dimethylethanolamine (1-18:0, 2-18:1) [endoplasmic reticulum membrane] + 9.7012e-06 prot_P05375 [cytoplasm] => H+ [endoplasmic reticulum membrane] + S-adenosyl-L-homocysteine [endoplasmic reticulum membrane] + phosphatidylcholine (1-18:0, 2-18:1) [endoplasmic reticulum membrane]. phosphatidyl-N,N-dimethylethanolamine methyltransferase (1-18:0, 2-18:1), ER membrane (No1), encoded by OPI3.
- S-adenosyl-L-methionine [endoplasmic reticulum membrane] + phosphatidyl-N-methylethanolamine (1-18:1, 2-18:1) [endoplasmic reticulum membrane] + 9.7012e-06 prot_P05375 [cytoplasm] => H+ [endoplasmic reticulum membrane] + S-adenosyl-L-homocysteine [endoplasmic reticulum membrane] + phosphatidyl-N,N-dimethylethanolamine (1-18:1, 2-18:1) [endoplasmic reticulum membrane]. phosphatidyl-N-methylethanolamine methyltransferase (1-18:1, 2-18:1), ER membrane (No1), encoded by OPI3.
- S-adenosyl-L-methionine [endoplasmic reticulum membrane] + phosphatidyl-N,N-dimethylethanolamine (1-18:1, 2-18:1) [endoplasmic reticulum membrane] + 9.7012e-06 prot_P05375 [cytoplasm] => H+ [endoplasmic reticulum membrane] + S-adenosyl-L-homocysteine [endoplasmic reticulum membrane] + phosphatidylcholine (1-18:1, 2-18:1) [endoplasmic reticulum membrane]. phosphatidyl-N,N-dimethylethanolamine methyltransferase (1-18:1, 2-18:1), ER membrane (No1), encoded by OPI3.
- phosphatidylcholine (1-16:0, 2-16:1) [cell envelope] + H2O [cell envelope] + 0.000298686 prot_P36126 [cytoplasm] => choline [cell envelope] + H+ [cell envelope] + phosphatidate (1-16:0, 2-16:1) [cell envelope]. PC phospholipase D (1-16:0, 2-16:1), cell envelope (No1), encoded by SPO14.
- H2O [cell envelope] + phosphatidylcholine (1-16:1, 2-16:1) [cell envelope] + 0.000298686 prot_P36126 [cytoplasm] => choline [cell envelope] + H+ [cell envelope] + phosphatidate (1-16:1, 2-16:1) [cell envelope]. PC phospholipase D (1-16:1, 2-16:1), cell envelope (No1), encoded by SPO14.
- H2O [cell envelope] + phosphatidylcholine (1-18:0, 2-16:1) [cell envelope] + 0.000298686 prot_P36126 [cytoplasm] => choline [cell envelope] + H+ [cell envelope] + phosphatidate (1-18:0, 2-16:1) [cell envelope]. PC phospholipase D (1-18:0, 2-16:1), cell envelope (No1), encoded by SPO14.
- H2O [cell envelope] + phosphatidylcholine (1-18:1, 2-16:1) [cell envelope] + 0.000298686 prot_P36126 [cytoplasm] => choline [cell envelope] + H+ [cell envelope] + phosphatidate (1-18:1, 2-16:1) [cell envelope]. PC phospholipase D (1-18:1, 2-16:1), cell envelope (No1), encoded by SPO14.
- H2O [cell envelope] + phosphatidylcholine (1-16:0, 2-18:1) [cell envelope] + 0.000298686 prot_P36126 [cytoplasm] => choline [cell envelope] + H+ [cell envelope] + phosphatidate (1-16:0, 2-18:1) [cell envelope]. PC phospholipase D (1-16:0, 2-18:1), cell envelope (No1), encoded by SPO14.
- H2O [cell envelope] + phosphatidylcholine (1-16:1, 2-18:1) [cell envelope] + 0.000298686 prot_P36126 [cytoplasm] => choline [cell envelope] + H+ [cell envelope] + phosphatidate (1-16:1, 2-18:1) [cell envelope]. PC phospholipase D (1-16:1, 2-18:1), cell envelope (No1), encoded by SPO14.
- H2O [cell envelope] + phosphatidylcholine (1-18:0, 2-18:1) [cell envelope] + 0.000298686 prot_P36126 [cytoplasm] => choline [cell envelope] + H+ [cell envelope] + phosphatidate (1-18:0, 2-18:1) [cell envelope]. PC phospholipase D (1-18:0, 2-18:1), cell envelope (No1), encoded by SPO14.
- H2O [cell envelope] + phosphatidylcholine (1-18:1, 2-18:1) [cell envelope] + 0.000298686 prot_P36126 [cytoplasm] => choline [cell envelope] + H+ [cell envelope] + phosphatidate (1-18:1, 2-18:1) [cell envelope]. PC phospholipase D (1-18:1, 2-18:1), cell envelope (No1), encoded by SPO14.